One subsystem of P3_C11 (Mvgnu/glyclact), a genome-scale metabolic model of an organism or community that the file does not name: 4 reactions and 3 genes.
The model file names no subsystems; reactions are grouped by the subsystem or pathway that their identifiers have in BiGG, VMH, KEGG or MetaCyc, so a group may be only a fragment of its pathway.

1. Arbutin 6-phosphate glucohydrolase
   Arbutin 6-phosphate + H2O → Beta D glucose 6 phosphate + Hydroquinone  (cytosol)

2. N-acetyl-D-mannosamine kinase
   N-Acetyl-D-mannosamine + ATP → N-Acetyl-D-mannosamine 6-phosphate + ADP + H+  (cytosol)
   Genes: FEBAMMCA_01296

3. Aldose 1-epimerase, EC 5.1.3.3
   Alpha D-glucose ⇌ D-Glucose  (cytosol)
   Genes: FEBAMMCA_00089
   MetaNetX MNXR137960

4. Phosphoglycolate phosphatase
   2-Phosphoglycolate + H2O → Glycolate + Phosphate  (cytosol)
   Genes: FEBAMMCA_00493

Genes: FEBAMMCA_01296, FEBAMMCA_00089, FEBAMMCA_00493

Subsystem: Carbohydrate Metabolism